EMBL GEMs Alloiococcus otitis ATCC 51267: Nitrogen metabolism
Organism: Alloiococcus otitis ATCC 51267
3 reactions and 1 gene.
The model file names no subsystems; reactions are grouped by the subsystem or pathway that their identifiers have in BiGG, VMH, KEGG or MetaCyc, so a group may be only a fragment of its pathway.

1. Carbamate kinase (CBMKr), EC 2.7.2.2
   ATP + CO2 + Ammonium <-> ADP + Carbamoyl phosphate + 2 H+  (cytosol)
   Genes: WP_003778341.1

2. Nitrite Reductase (Ubiquinole-8, periplasm) (NTRIR3pp)
   3 Ubiquinol-8 [cytosol] + 2 H+ [periplasm] + Nitrite [periplasm] -> 3 Ubiquinone-8 [cytosol] + 2 H2O [periplasm] + Ammonium [periplasm]

3. Nitrite Reductase (Menaquinole-8, periplasm) (NTRIR4pp)
   3 Menaquinol 8 [cytosol] + 2 H+ [periplasm] + Nitrite [periplasm] -> 3 Menaquinone 8 [cytosol] + 2 H2O [periplasm] + Ammonium [periplasm]